One subsystem of KBase model GCF_000012465.1, a genome-scale metabolic model of Prochlorococcus marinus str. NATL2A: 7 reactions and 4 genes.
The model file names no subsystems; reactions are grouped by the subsystem or pathway that their identifiers have in BiGG, VMH, KEGG or MetaCyc, so a group may be only a fragment of its pathway.

reaction | equation | compartment | EC | gene rule | PMID
Undecaprenyl-diphosphate phosphohydrolase | H2O + Bactoprenyl diphosphate -> Phosphate + 2 H+ + Undecaprenylphosphate | cytosol | 3.6.1.27 | PMN2A_RS04190 | -
UDPMurAc(oyl-L-Ala-D-gamma-Glu-L-Lys-D-Ala-D-Ala):undecaprenyl-phosphate phospho-N-acetylmuramoyl-pentapeptide-transferase | Undecaprenylphosphate + UDPMurAc(oyl-L-Ala-D-gamma-Glu-L-Lys-D-Ala-D-Ala) <-> UMP + MurAc(oyl-L-Ala-D-gamma-Glu-L-Lys-D-Ala-D-Ala)-diphospho- undecaprenol | cytosol | 2.7.8.13 | PMN2A_RS09900 | -
UDP-N-acetylmuramoyl-L-alanyl-gamma-D-glutamyl-meso-2,6-diaminopimeloyl-D-alanyl-D-alanine:undecaprenyl-phosphate phospho-N-acetylmuramoyl-pentapeptide-transferase | Undecaprenylphosphate + UDP-N-acetylmuramoyl-L-alanyl-D-glutamyl-6-carboxy-L-lysyl-D-alanyl- D-alanine <-> UMP + Undecaprenyl-diphospho-N-acetylmuramoyl-L-alanyl-D-glutamyl-meso-2-6-diaminopimeloyl-D-alanyl-D-alanine | cytosol | 2.7.8.13 | PMN2A_RS09900 | -
UDP-N-acetyl-D-glucosamine:undecaprenyl-diphospho-N-acetylmuramoyl-L-alanyl-gamma-D-glutamyl-meso-2,6-diaminopimeloyl-D-alanyl-D-alanine 4-beta-N-acetylglucosaminlytransferase | UDP-N-acetylglucosamine + Undecaprenyl-diphospho-N-acetylmuramoyl-L-alanyl-D-glutamyl-meso-2-6-diaminopimeloyl-D-alanyl-D-alanine <-> UDP + Undecaprenyl-diphospho-N-acetylmuramoyl--N-acetylglucosamine-L-ala-D-glu-meso-2-6-diaminopimeloyl-D-ala-D-ala | cytosol | 2.4.1.227 | PMN2A_RS01215 | -
Undecaprenyl-diphospho-N-acetylmuramoyl-(N-acetylglucosamine)- | ATP + NH3 + Undecaprenyl-diphospho-N-acetylmuramoyl--N-acetylglucosamine-L-ala-D-glu-meso-2-6-diaminopimeloyl-D-ala-D-ala -> ADP + Phosphate + H+ + Undecaprenyl-diphospho-N-acetylmuramoyl-(N-acetylglucosamine)-L-alanyl-D-glutaminyl-meso-2,6-diaminopimeloyl-D-alanyl-D-alanine | cytosol | 6.3.1.2 | PMN2A_RS03660 | -
UDP-N-acetyl-D-glucosamine:N-acetyl-alpha-D-muramyl(oyl-L-Ala-gamma-D-Glu-L-Lys-D-Ala-D-Ala)-diphosphoundecaprenol 4-beta-N-acetylglucosaminlytransferase | UDP-N-acetylglucosamine + MurAc(oyl-L-Ala-D-gamma-Glu-L-Lys-D-Ala-D-Ala)-diphospho- undecaprenol <-> UDP + Undecaprenyl-diphospho-N-acetylmuramoyl-(N-acetylglucosamine)-L-alanyl-gamma-D-glutamyl-L-lysyl-D-alanyl-D-alanine | cytosol | 2.4.1.227 | PMN2A_RS01215 | -
Undecaprenyl-diphospho-N-acetylmuramoyl-(N-acetylglucosamine)-L-alanyl-gamma-D-glutamyl-L-lysyl-D-alanyl-D-alanine:ammonia ligase (ADP-forming) | ATP + NH3 + Undecaprenyl-diphospho-N-acetylmuramoyl-(N-acetylglucosamine)-L-alanyl-gamma-D-glutamyl-L-lysyl-D-alanyl-D-alanine -> ADP + Phosphate + H+ + Undecaprenyl-diphospho-N-acetylmuramoyl-(N-acetylglucosamine)-L-alanyl-D-isoglutaminyl-L-lysyl-D-alanyl-D-alanine | cytosol | 6.3.5.- | PMN2A_RS03660 | -

Subsystem: Peptidoglycan biosynthesis